AGORA2 Staphylococcus aureus subsp aureus 21262: Vitamin B12 metabolism
Organism: Staphylococcus aureus subsp aureus 21262
11 reactions and 3 genes.

1. Cobinamide adenyltransferase (CBIAT), EC 2.5.1.17
   ATP + Cobinamide + H+ <-> Adenosyl cobinamide + triphosphate(5-)  (cytosol)
   MetaNetX MNXR81868

2. Adenosyl cobinamide kinase (ADOCBIK), EC 2.7.1.156
   Adenosyl cobinamide + ATP -> Adenosyl cobinamide phosphate + ADP + H+  (cytosol)
   MetaNetX MNXR81559

3. Adenosyl cobinamide phosphate guanyltransferase (ACBIPGT), EC 2.7.1.156
   Adenosyl cobinamide phosphate + GTP + H+ -> Adenosine-GDP-cobinamide + Diphosphate  (cytosol)
   MetaNetX MNXR356

4. Adenosylcobalamin 5-phosphate synthase (ADOCBLS), EC 3.1.3.73
   Adenosine-GDP-cobinamide + N1-(alpha-D-ribosyl)-5,6-dimethylbenzimidazole -> Adenosylcobalamin + GMP + H+  (cytosol)
   MetaNetX MNXR81563

5. cob(I)alamin adenosyltransferase (CBLAT), EC 2.5.1.17
   ATP + Cob(I)alamin + H+ <-> Adenosylcobalamin + triphosphate(5-)  (cytosol)
   MetaNetX MNXR81874

6. Oxygen Independent coproporphyrinogen-III oxidase (CPPPGO2), EC 1.3.99.22
   2 S-Adenosyl-L-methionine + Coproporphyrinogen III -> 2 CO2 + 2 5-Deoxyadenosine + 2 L-methionine + Protoporphyrinogen IX  (cytosol)
   MetaNetX MNXR1273

7. alpha-ribazole 5-phosphate phosphatase (RZ5PP), EC 3.1.3.-
   N1-(5-Phospho-alpha-D-ribosyl)-5,6-dimethylbenzimidazole + H2O -> phosphate + N1-(alpha-D-ribosyl)-5,6-dimethylbenzimidazole  (cytosol)
   MetaNetX MNXR4671

8. S adenosyl L methionine uroporphyrinogen III C methyltransferase (UPP3MT3)
   S-Adenosyl-L-methionine + Uroporphyrinogen III <-> S-Adenosyl-L-homocysteine + H+ + Precorrin 1  (cytosol)
   Genes: SA21262_RS09025
   MetaNetX MNXR5475

9. S adenosyl L methionine precorrin 1 C methyltransferase (P1CM)
   S-Adenosyl-L-methionine + Precorrin 1 <-> S-Adenosyl-L-homocysteine + dihydrosirohydrochlorin  (cytosol)
   Genes: SA21262_RS09025
   MetaNetX MNXR6043

10. sirohydrochlorin dehydrogenase (NAD) (SHCHD2), EC 1.3.1.76, 2.1.1.107
   dihydrosirohydrochlorin + NAD+ -> H+ + NADH + sirohydrochlorin  (cytosol)
   Genes: 904745.3.1777_1.peg or 904745.3.925_2.peg
   MetaNetX MNXR69898

11. sirohydrochlorin ferrochelatase (SHCHF), EC 2.1.1.107, 1.3.1.76, 4.99.1.4
   Fe2+ + sirohydrochlorin -> 3 H+ + Siroheme  (cytosol)
   MetaNetX MNXR69900